One subsystem of Gut microbiome atlas model msp_0178, a genome-scale metabolic model of Ruminococcus sp. A254.MGS-254 & CAG:254 (metagenomic species pangenome msp_0178): 10 reactions.
The model file names no subsystems; reactions are grouped by the subsystem or pathway that their identifiers have in BiGG, VMH, KEGG or MetaCyc, so a group may be only a fragment of its pathway.

1. UDP-N-acetylmuramoyl-L-alanyl-D-glutamate:L-lysine ligase, EC 6.3.2.7
   ATP + L-Lysine + UDP-N-acetylmuramoyl-L-alanyl-D-glutamate => ADP + Phosphate + H+ + UDP-N-acetylmuramoyl-L-alanyl-D-glutamyl-L-lysine  (cytosol)

2. UDP-N-acetylmuramoyl-L-alanyl-D-glutamyl-L-lysine:alanyl-D-alanine, EC 6.3.2.10
   ATP + Ala-Ala + UDP-N-acetylmuramoyl-L-alanyl-D-glutamyl-L-lysine => ADP + Phosphate + H+ + UDP-N-acetylmuramoyl-L-alanyl-D-glutamyl-L-lysyl-D-alanyl-D-alanine  (cytosol)

3. UDP-N-acetylmuramoyl-L-alanyl-D-glutamate:L-lysine ligase, EC 6.3.2.7
   ATP + L-Lysine + UDP-N-acetylmuramoyl-L-alanyl-D-glutamate => ADP + Phosphate + H+ + UDP-N-acetylmuramoyl-L-alanyl-gamma-D-glutamyl-L-lysine  (cytosol)

4. UDP-N-acetylmuramoyl-L-alanyl-D-glutamyl-L-lysine:alanyl-D-alanine, EC 6.3.2.10
   ATP + Ala-Ala + UDP-N-acetylmuramoyl-L-alanyl-gamma-D-glutamyl-L-lysine => ADP + Phosphate + H+ + UDPMurAc(oyl-L-Ala-D-gamma-Glu-L-Lys-D-Ala-D-Ala)  (cytosol)

5. UDPMurAc(oyl-L-Ala-D-gamma-Glu-L-Lys-D-Ala-D-Ala):undecaprenyl-, EC 2.7.8.13
   Undecaprenylphosphate + UDPMurAc(oyl-L-Ala-D-gamma-Glu-L-Lys-D-Ala-D-Ala) <=> UMP + MurAc(oyl-L-Ala-D-gamma-Glu-L-Lys-D-Ala-D-Ala)-diphospho- undecaprenol  (cytosol)

6. UDPMurAc(oyl-L-Ala-D-gamma-Glu-L-Lys-D-Ala-D-Ala):undecaprenyl-, EC 2.7.8.13
   Undecaprenylphosphate + UDP-N-acetylmuramoyl-L-alanyl-D-glutamyl-6-carboxy-L-lysyl-D-alanyl- D-alanine <=> UMP + Undecaprenyl-diphospho-N-acetylmuramoyl-L-alanyl-D-glutamyl-meso-2-6-diaminopimeloyl-D-alanyl-D-alanine  (cytosol)

7. UDP-N-acetylglucosamine-N-acetylmuramyl-(pentapeptide)pyrophosphoryl-undecaprenol N-acetylglucosamine transferase, EC 2.4.1.227
   UDP-N-acetylglucosamine + Undecaprenyl-diphospho-N-acetylmuramoyl-L-alanyl-D-glutamyl-meso-2-6-diaminopimeloyl-D-alanyl-D-alanine <=> UDP + Undecaprenyl-diphospho-N-acetylmuramoyl--N-acetylglucosamine-L-ala-D-glu-meso-2-6-diaminopimeloyl-D-ala-D-ala  (cytosol)

8. UDP-N-acetylglucosamine-N-acetylmuramyl-(pentapeptide)pyrophosphoryl-undecaprenol N-acetylglucosamine transferase, EC 2.4.1.227
   UDP-N-acetylglucosamine + MurAc(oyl-L-Ala-D-gamma-Glu-L-Lys-D-Ala-D-Ala)-diphospho- undecaprenol <=> UDP + Undecaprenyl-diphospho-N-acetylmuramoyl-(N-acetylglucosamine)-L-alanyl-gamma-D-glutamyl-L-lysyl-D-alanyl-D-alanine  (cytosol)

9. Undecaprenyl-diphospho-N-acetylmuramoyl-(N-acetylglucosamine)-, EC 6.3.1.2
   ATP + NH3 + Undecaprenyl-diphospho-N-acetylmuramoyl-(N-acetylglucosamine)-L-alanyl-gamma-D-glutamyl-L-lysyl-D-alanyl-D-alanine => ADP + Phosphate + H+ + Undecaprenyl-diphospho-N-acetylmuramoyl-(N-acetylglucosamine)-L-alanyl-D-isoglutaminyl-L-lysyl-D-alanyl-D-alanine  (cytosol)

10. Undecaprenyl-diphosphate phosphohydrolase, EC 3.6.1.27
   H2O + Bactoprenyl diphosphate => Phosphate + H+ + Undecaprenylphosphate  (cytosol)

Subsystem: Peptidoglycan biosynthesis